Lipopolysaccharide biosynthesis in an organism or community that the file does not name
Subsystem of allOutput (diCenzo-GC/S_meliloti_pSymA_swapping), a genome-scale metabolic model of an organism or community that the file does not name. It holds 18 reactions and 8 genes.
The model file names no subsystems; reactions are grouped by the subsystem or pathway that their identifiers have in BiGG, VMH, KEGG or MetaCyc, so a group may be only a fragment of its pathway.

1. 3 Hydroxytetradecanoly acyl carrier protein UDP N acetyl (rxn06729_c0), EC 2.3.1.129
   HMA + UDP-N-acetylglucosamine => ACP + UDP-3-O-(beta-hydroxymyristoyl)-N-acetylglucosamine  (cytosol)
   Genes: smc02091

2. UDP-3-O-acetylglucosamine deacetylase (rxn03146_c0), EC 3.5.1.108
   H2O + UDP-3-O-(beta-hydroxymyristoyl)-N-acetylglucosamine <=> Acetate + UDP-3-O-(beta-hydroxymyristoyl)-D-glucosamine  (cytosol)
   Genes: smc01875

3. UDP-3-O-(3-hydroxymyristoyl)glucosamine acyltransferase (rxn06723_c0), EC 2.3.1.191
   HMA + UDP-3-O-(beta-hydroxymyristoyl)-D-glucosamine => H+ + ACP + UDP-2,3-bis(3-hydroxytetradecanoyl)glucosamine  (cytosol)
   Genes: smc02093

4. UDP-2,3-bis(3-hydroxytetradecanoyl)-beta-D-glucosamine:2,3-bis-(3- (rxn03159_c0), EC 2.4.1.182
   Lipid X + UDP-2,3-bis(3-hydroxytetradecanoyl)glucosamine <=> UDP + Lipid A disaccharide  (cytosol)
   Genes: smc02089

5. ATP:2,3,2',3'-tetrakis(3-hydroxytetradecanoyl)-D-glucosaminyl-beta- (rxn03181_c0), EC 2.7.1.130
   ATP + Lipid A disaccharide <=> ADP + Lipid IV(A)  (cytosol)
   Genes: smc00892

6. 3-deoxy-D-manno-octulosonic acid transferase (rxn03182_c0), EC 2.4.99.12
   CMP-KDO + Lipid IV(A) => CMP + KDO-lipid IV(A)  (cytosol)
   Genes: unknown gene

7. 3-deoxy-D-manno-octulosonic acid transferase (rxn03439_c0), EC 2.4.99.13
   CMP-KDO + KDO-lipid IV(A) => CMP + kdo2-lipid iva  (cytosol)
   Genes: unknown gene

8. Endotoxin Synthesis (lauroyl transferase) (rxn06865_c0), EC 2.3.1.-, 2.3.1.241
   Dodecanoyl-ACP + kdo2-lipid iva => ACP + Lauroyl-KDO2-lipid IV(A)  (cytosol)
   Genes: smc04268

9. Endotoxin Synthesis (myristoyl transferase) (rxn06848_c0), EC 2.3.1.-
   Lauroyl-KDO2-lipid IV(A) + Myristoyl-ACP => ACP + kdo2-lipid a  (cytosol)
   Genes: unknown gene

10. UDP-2,3-bis(3-hydroxytetradecanoyl)glucosamine diphosphatase (rxn03130_c0), EC 3.6.1.54
   H2O + UDP-2,3-bis(3-hydroxytetradecanoyl)glucosamine => UMP + Lipid X  (cytosol)
   Genes: unknown gene

11. 2-Dehydro-3-deoxy-D-octonate-8-phosphate (rxn02331_c0), EC 2.5.1.55, 4.1.2.16
   H2O + Phosphoenolpyruvate + D-Arabinose5-phosphate => H+ + Phosphate + 3-Deoxy-D-manno-octulosonate8-phosphate  (cytosol)
   Genes: smc01027

12. 3-Deoxy-D-manno-octulosonate-8-phosphate 8-phosphohydrolase (rxn02404_c0), EC 3.1.3.45
   H2O + 3-Deoxy-D-manno-octulosonate8-phosphate => H+ + Phosphate + KDO  (cytosol)
   Genes: unknown gene

13. CTP:3-deoxy-D-manno-octulosonate cytidylyltransferase (rxn02405_c0), EC 2.7.7.38
   CTP + KDO => PPi + CMP-KDO  (cytosol)
   Genes: smc02898

14. sedoheptulose 7-phosphate isomerase (rxn03917_c0), EC 5.3.1.28
   Sedoheptulose7-phosphate => D-Glycero-D-manno-heptose7-phosphate  (cytosol)
   Genes: unknown gene

15. D-glycero-D-manno-heptose 7-phosphate kinase (rxn03918_c0), EC 2.7.1.167
   ATP + D-Glycero-D-manno-heptose7-phosphate => ADP + D-Glycero-D-manno-heptose1-7-bisphosphate  (cytosol)
   Genes: unknown gene

16. D-glycero-D-manno-heptose 1,7-bisphosphate phosphatase (rxn03919_c0), EC 3.1.3.82
   H2O + D-Glycero-D-manno-heptose1-7-bisphosphate => H+ + Phosphate + D-Glycero-D-manno-heptose1-phosphate  (cytosol)
   Genes: unknown gene

17. D-glycero-D-manno-hepose 1-phosphate adenyltransferase (rxn03916_c0), EC 2.7.7.70
   ATP + D-Glycero-D-manno-heptose1-phosphate => PPi + ADP-D-glycero-D-manno-heptose  (cytosol)
   Genes: unknown gene

18. ADP-D-glycero-D-manno-heptose 6-epimerase (rxn03511_c0), EC 5.1.3.20
   ADP-D-glycero-D-manno-heptose => ADP-L-glycero-D-manno-heptose  (cytosol)
   Genes: unknown gene

Genes: smc02091, smc01027, smc02089, smc04268, smc02898, smc01875, smc00892, smc02093